Model Exported from COBRA Toolbox (felipeg210303/Bacillus_GEMs_Paper): Cofactors, Vitamins, Prosthetic Groups, Pigments
Organism: an organism or community that the file does not name
196 reactions and 1 gene.

1. Nicotinamide ribonucleotide phosphohydrolase (NMNHYD), EC 3.1.3.-, 3.1.3.5
   H2O + NMN <-> Phosphate + N Ribosylnicotinamide  (cytoplasm)

2. Uracil phosphoribosyltransferase (UPPRT), EC 2.4.2.9
   5-Phospho-alpha-D-ribose 1-diphosphate + Uracil -> Diphosphate + UMP  (cytoplasm)

3. Trimetaphosphate hydrolase (TMPHi)
   H2O + Trimetaphosphate -> H+ + Inorganic triphosphate  (cytoplasm)
   Genes: GAP

4. Iturin A synthesis (pooled/unclear rxn) (ITURINA)
   3 L-Asparagine + Iso C150 CoA + L-Glutamine + NADP+ + Ammonium + L-Proline + L-Serine + L-Tyrosine -> CoA + 7 H2O + Iturin A + NADPH  (cytoplasm)

5. GTP cyclohydrolase I (EC 3.5.4.16) type 1;GTP cyclohydrolase I (EC 3.5.4.16) type 2(BSU03340) (r0120)
   GTP + H2O -> Formamidopyrimidine nucleoside triphosphate  (cytoplasm)

6. GTP cyclohydrolase I (EC 3.5.4.16) type 1;GTP cyclohydrolase I (EC 3.5.4.16) type 2(BSU03340) (r0775)
   Formamidopyrimidine nucleoside triphosphate + H2O -> 2,5-Diaminopyrimidine nucleoside triphosphate + Formate  (cytoplasm)

7. GTP cyclohydrolase I (EC 3.5.4.16) type 1;GTP cyclohydrolase I (EC 3.5.4.16) type 2(BSU03340) (r0777)
   2,5-Diaminopyrimidine nucleoside triphosphate -> 2,5-Diamino-6-(5-triphosphoryl-3,4-trihydroxy-2-oxopentyl)-amino-4-oxopyrimidine  (cytoplasm)

8. GTP cyclohydrolase I (EC 3.5.4.16) type 1;GTP cyclohydrolase I (EC 3.5.4.16) type 2(BSU03340) (r0708)
   2,5-Diamino-6-(5-triphosphoryl-3,4-trihydroxy-2-oxopentyl)-amino-4-oxopyrimidine -> 2-Amino-4-hydroxy-6-(erythro-1,2,3-trihydroxypropyl)dihydropteridine triphosphate + H2O  (cytoplasm)

9. 6-pyruvoyltetrahydropterin synthase (PTHPS), EC 4.2.3.12
   2-Amino-4-hydroxy-6-(erythro-1,2,3-trihydroxypropyl)dihydropteridine triphosphate -> 6-Pyruvoyl-5,6,7,8-tetrahydropterin + Inorganic triphosphate  (cytoplasm)

10. Biotin operon repressor|Biotin-protein ligase (EC 6.3.4.15);Biotin carboxylase of acetyl-CoA carboxylase (EC 6.3.4.14)(BSU24340)... <Preview truncated at 128 characters> (BTNC), EC 6.4.1.1
   ATP + Bicarbonate + Holo-[carboxylase]|Biotin-carboxyl-carrier protein -> ADP + Carboxybiotin-carboxyl-carrier protein + H+ + Phosphate  (cytoplasm)

11. cytochromeP-450reductase (R08551)
   H+ + NADPH + [OxidizedNADPH---hemoproteinreductase] -> NADP+ + [ReducedNADPH---hemoproteinreductase]  (cytoplasm)

12. ATP:adenylylsulfate3-phosphotransferase (R04928)
   Adenylylselenate + ATP <-> 3-Phosphoadenylylselenate + ADP  (cytoplasm)

13. 4-hydroxybenzoatecarboxy-lyase(phenol-forming) (R01238)
   4-Hydroxybenzoate|Hydroxybenzoic acid|4-Hydroxybenzoic acid|Hydroxybenzenecarboxylic acid -> CO2 + Phenol  (cytoplasm)

14. Anthranilate synthase, aminase component (EC 4.1.3.27);Anthranilate synthase, amidotransferase component (EC 4.1.3.27)|Para-amin... <Preview truncated at 128 characters> (R00985)
   Chorismate + Ammonium -> Anthranilate + H2O + H+ + Pyruvate  (cytoplasm)

15. Lumped reaction for synthesis of pime (X00002)
   2 H2O + H+ + Oxaloacetate + Pyruvate -> 3 O2 + Pimelate  (cytoplasm)
   Genes: GAP

16. 6-carboxyhexanoate-CoA ligase (CHCOAL), EC 6.2.1.14
   ATP + CoA + Pimelate -> AMP + Pimeloyl-CoA + Diphosphate  (cytoplasm)

17. 8-amino-7-oxononanoate synthase (AOXSr), EC 2.3.1.47
   L-Alanine + H+ + Pimeloyl-CoA -> 8-Amino-7-oxononanoate + CO2 + CoA  (cytoplasm)

18. Adenosylmethionine-8-amino-7-oxononanoate transaminase (AMAOTr), EC 2.6.1.62
   8-Amino-7-oxononanoate + S-Adenosyl-L-methionine <-> S-Adenosyl-4-methylthio-2-oxobutanoate + 7,8-Diaminononanoate  (cytoplasm)

19. L-lysine:8-amino-7-oxononanoateaminotransferase (R10699)
   8-Amino-7-oxononanoate + L-Lysine <-> 7,8-Diaminononanoate + L-2-Aminoadipate 6-semialdehyde|2-Aminoadipate 6-semialdehyde  (cytoplasm)

20. Dethiobiotin synthase (DBTS), EC 6.3.3.3
   ATP + CO2 + 7,8-Diaminononanoate -> ADP + Dethiobiotin + 3 H+ + Phosphate  (cytoplasm)

21. Biotin synthase (ala-L producing) (BTS2)
   L-Cysteine + Dethiobiotin <-> L-Alanine + Biotin + 2 H+  (cytoplasm)

22. Fengycin synthesis (unclear/pooled rxn) (FENGYCIN)
   L-Alanine + Iso C150 CoA + L-Glutamine + 2 L-Glutamate + L-Isoleucine + Ornithine + L-Proline + L-Threonine + 2 L-Tyrosine -> CoA + Fengycin + 9 H2O  (cytoplasm)

23. Bacillaene biosynthesis (lumped/unclear reaction) (BACILLAENE)
   4-Methyl-2-oxopentanoate + 10 Acetyl-CoA + L-Alanine + 3 S-Adenosyl-L-methionine + ATP + Glycine + 9 NADPH -> 3 S-Adenosyl-L-homocysteine + AMP + Bacillaene + 10 CoA + 10 H2O + 9 NADP+ + Diphosphate  (cytoplasm)

24. ISCS
   L-Cysteine + Fe2+ <-> L-Alanine + Oxidized ferredoxin  (cytoplasm)

25. Biotin synthase (BTS5)
   [2Fe-2S] iron-sulfur cluster + S-Adenosyl-L-methionine + Dethiobiotin -> [2Fe-1S] desulfurated iron-sulfur cluster + Biotin + 5-Deoxyadenosine + H+ + L-Methionine  (cytoplasm)

26. SUF [2Fe-2S] regeneration (S2FE2SR)
   [2Fe-1S] desulfurated iron-sulfur cluster + ATP + H2O + SufBCD scaffold complex + SufSE with bound sulfur -> ADP + 5 H+ + Phosphate + SufBCD with bound [2Fe-2S] cluster + SufSE sulfur acceptor complex  (cytoplasm)

27. SUF [2Fe-2S] Synthesis II (S2FE2SS2)
   ATP + FADH2 + 2 Fe2+ + H2O + SufBCD with bound [2Fe-2S] cluster + 2 SufSE with bound sulfur -> ADP + FAD + 7 H+ + Phosphate + SufBCD with two bound [2Fe-2S] clusters + 2 SufSE sulfur acceptor complex  (cytoplasm)

28. SUF [4Fe-4S] Reduction (S4FE4SR)
   FADH2 + 2 H+ + SufBCD with two bound [2Fe-2S] clusters -> FAD + SufBCD with bound [4Fe-4S] cluster  (cytoplasm)

29. SUF Cysteine desulfuration (SCYSDS)
   L-Cysteine + SufSE sulfur acceptor complex -> L-Alanine + SufSE with bound sulfur  (cytoplasm)

30. Biotin synthase (BTS_1), EC 2.8.1.6
   Dethiobiotin + 2 Sulfur -> Biotin + Hydrogen sulfide + H+  (cytoplasm)

31. Biotin synthase (EC 2.8.1.6) (rxn08180)
   S-Adenosyl-L-methionine + Dethiobiotin + Sulfur -> Biotin + 5-Deoxyadenosine + H+ + L-Methionine  (cytoplasm)

32. 5 10 methylenetetrahydrofolatereductase  NADPH (MTHFR3), EC 1.5.1.20
   2 H+ + 5,10-Methylenetetrahydrofolate + NADPH -> 5-Methyltetrahydrofolate + NADP+  (cytoplasm)

33. Uroporphyrinogen decarboxylase (uroporphyrinogen I) (UPPDC2), EC 4.1.1.37
   4 H+ + Uroporphyrinogen I -> 4 CO2 + Coproporphyrinogen I  (cytoplasm)

34. Glutamate-1-semialdehyde aminotransferase (G1SAT), EC 5.4.3.8
   L-Glutamate 1-semialdehyde -> 5-Amino-4-oxopentanoate  (cytoplasm)

35. Porphobilinogen synthase (PPBNGS), EC 4.2.1.24
   2 5-Amino-4-oxopentanoate -> 2 H2O + H+ + Porphobilinogen  (cytoplasm)

36. Hydroxymethylbilane synthase (HMBS), EC 2.5.1.61, 4.3.1.8
   H2O + 4 Porphobilinogen -> Hydroxymethylbilane + 4 Ammonium  (cytoplasm)

37. Uroporphyrinogen-III synthase (UPP3S), EC 4.2.1.75
   Hydroxymethylbilane -> H2O + Uroporphyrinogen III  (cytoplasm)

38. Uroporphyrinogen decarboxylase (uroporphyrinogen III) (UPPDC1), EC 4.1.1.37
   4 H+ + Uroporphyrinogen III -> 4 CO2 + Coproporphyrinogen III  (cytoplasm)

39. coproporphyrinogen-III:oxygenoxidoreductase(coproporphyrin-forming) (R04178)
   Coproporphyrinogen III + 3 O2 -> CoproporphyrinIII + 3 Hydrogen peroxide  (cytoplasm)

40. Fe-coproporphyrin-IIIferro-lyase(coproporphyrin-III-forming) (R11329)
   Fe-Coproporphyrin III + 2 H+ <-> Coproporphyrinogen III + Fe2+  (cytoplasm)

41. Coproporphyrinogen oxidase (O2 required) (CPPPGO), EC 1.3.3.3
   Coproporphyrinogen III + 2 H+ + O2 -> 2 CO2 + 2 H2O + Protoporphyrinogen IX  (cytoplasm)

42. Protoporphyrinogen oxidase (aerobic) (PPPGO), EC 1.3.3.4
   1.5 O2 + Protoporphyrinogen IX -> 3 H2O + Protoporphyrin  (cytoplasm)

43. Heme B synthesis reaction (FCLT_2), EC 4.99.1.1
   Fe2+ + Protoporphyrin -> H+ + Protoheme  (cytoplasm)

44. Heme C synthase (HEMECS)
   2 L-Cysteine + Protoheme -> 3 H+ + Heme C  (cytoplasm)
   Genes: GAP

45. Heme D synthase (HEMEDS)
   2 H2O + Protoheme -> 5 H+ + Heme D  (cytoplasm)
   Genes: GAP

46. Heme O synthase (HEMEOS), EC 2.5.1.-
   Farnesyl diphosphate + H2O + Protoheme -> Heme O + Diphosphate  (cytoplasm)

47. heme A synthase, cytochrome oxidase biogenesis protein Cox15-CtaA (rxn10048)
   Heme O + O2 -> H2O + Heme A C49H55FeN4O6  (cytoplasm)

48. protoheme,hydrogen-donor:oxygenoxidoreductase(delta-methene-oxidizing,hydroxylating) (R10468)
   4 O2 + Protoheme + 5 Reducedacceptor <-> 5 Acceptor + Formaldehyde + Fe2+ + 4 H2O + 5-Oxo-delta-bilirubin  (cytoplasm)

49. Sirohydrochlorin ferrochetalase (SHCHF_2), EC 4.99.1.4
   Fe2+ + Sirohydrochlorin -> 2 H+ + Siroheme  (cytoplasm)

50. Sirohydrochlorin ferrochelatase (SHCHF), EC 4.99.1.4
   Fe2+ + Sirohydrochlorin -> 3 H+ + Siroheme  (cytoplasm)

51. protoheme,hydrogen-donor:oxygenoxidoreductase(beta-methene-oxidizing,hydroxylating) (R10510)
   4 O2 + Protoheme + 5 Reducedacceptor -> 15-Oxo-beta-bilirubin + 5 Acceptor + Formaldehyde + Fe2+ + 4 H2O  (cytoplasm)

52. protoheme,donor:oxygenoxidoreductase(mycobilin-producing) (R11741)
   3 O2 + Protoheme + 3 Reducedacceptor -> 3 Acceptor + Fe2+ + 3 H2O + Mycobilina  (cytoplasm)

53. protoheme,donor:oxygenoxidoreductase(mycobilin-producing) (R11742)
   3 O2 + Protoheme + 3 Reducedacceptor -> 3 Acceptor + Fe2+ + 3 H2O + Mycobilinb  (cytoplasm)

54. Protoporphyrinogen IX oxidase, aerobic (EC 1.3.3.4) (R03222)
   3 O2 + 2 Protoporphyrinogen IX -> 6 H2O + 2 Protoporphyrin  (cytoplasm)

55. Uroporphyrinogen methyltransferase (UPP3MT), EC 2.1.1.107
   2 S-Adenosyl-L-methionine + Uroporphyrinogen III -> 2 S-Adenosyl-L-homocysteine + Dihydrosirohydrochlorin + H+  (cytoplasm)

56. Precorrin-2 oxidase (EC 1.3.1.76)|Siroheme synthase (R03947)
   Dihydrosirohydrochlorin + NAD+ <-> H+ + NADH + Sirohydrochlorin  (cytoplasm)

57. Uroporphyrinogen methyltransferase (UPP3MT_2), EC 2.1.1.107
   2 S-Adenosyl-L-methionine + Uroporphyrinogen III -> 2 S-Adenosyl-L-homocysteine + 2 H+ + Dihydrosirohydrochlorin  (cytoplasm)

58. Sirohydrochlorin dehydrogenase  NAD (SHCHD2_1), EC 1.3.1.76
   NAD+ + Dihydrosirohydrochlorin -> H+ + NADH + Sirohydrochlorin  (cytoplasm)

59. Trans-hexaprenyltranstransferase (HEXTT), EC 2.5.1.-
   All trans Hexaprenyl diphosphate + Isopentenyl diphosphate -> All-trans-Heptaprenyl diphosphate + Diphosphate  (cytoplasm)

60. 1 4 dihydroxy 2 naphthoate octaprenyltransferase (DHNAOT7)
   1,4-Dihydroxy-2-naphthoate + All-trans-Heptaprenyl diphosphate + NAD+ -> 2 Demethylmenaquinone 7 + CO2 + NADH + Diphosphate  (cytoplasm)

61. S adenosylmethione2 demthylmenaquinone methyltransferase  menaquinone 7 (AMMQT7)
   2 Demethylmenaquinone 7 + S-Adenosyl-L-methionine + NADPH -> S-Adenosyl-L-homocysteine + Menaquinol 7 + NADP+  (cytoplasm)

62. 1 4-dihydroxy-2-naphthoate octaprenyltransferase (DHNAOT_2)
   1,4-Dihydroxy-2-naphthoate + All-trans-Heptaprenyl diphosphate -> 2 Demethylmenaquinone 7 + CO2 + H+ + Diphosphate  (cytoplasm)

63. 1,4-dihydroxy-2-naphthoate octaprenyltransferase (EC 2.5.1.-) (rxn05267)
   1,4-Dihydroxy-2-naphthoate [cytoplasm] + All-trans-Heptaprenyl diphosphate [cytoplasm] + NAD+ [cytoplasm] -> 2-Demethylmenaquinone 7 [extracellular space] + CO2 [cytoplasm] + H+ [cytoplasm] + NADH [cytoplasm] + Diphosphate [cytoplasm]

64. Nitric oxide synthase oxygenase (EC 1.-.-.-) (rxn00399), EC 1.14.13.39
   2 L-Arginine + NADPH + 3 O2 <-> 2 L-Citrulline + 2 H2O + H+ + NADP+ + 2 Nitric oxide|NO|Nitrogen monoxide|Nitricoxide  (cytoplasm)

65. Flavohemoprotein (hemoglobin-like protein) (Flavohemoglobin) (Nitric oxide dioxygenase) (EC 1.14.12.17) (R05724)
   NADH + 2 Nitric oxide|NO|Nitrogen monoxide|Nitricoxide + 2 O2 -> H+ + NAD+ + 2 Nitrate  (cytoplasm)

66. Nitrate reductase (Ubiquinol-8) (NO3R1)
   2 H+ [cytoplasm] + Nitrate [cytoplasm] + Ubiquinol-8 [cytoplasm] -> H2O [cytoplasm] + Nitrite [cytoplasm] + 2 hydrogen used in oxidative phosphoryllation reactions [extracellular space] + Ubiquinone-8 [cytoplasm]

67. Nitrite reductase (NADH) (NTRIRx)
   4 H+ + 3 NADH + Nitrite -> H2O + 3 NAD+ + Ammonium hydroxide  (cytoplasm)

68. Nitrate reductase (Menaquinol-8) (NO3R2)
   2 H+ [cytoplasm] + Menaquinol 8 [cytoplasm] + Nitrate [cytoplasm] -> H2O [cytoplasm] + Menaquinone 8 [cytoplasm] + Nitrite [cytoplasm] + 2 hydrogen used in oxidative phosphoryllation reactions [extracellular space]

69. L-aspartate oxidase (ASPO4)
   L-Aspartate + Menaquinone 8 -> H+ + Iminoaspartate + Menaquinol 8  (cytoplasm)

70. Quinolinate synthase (QULNS), EC 2.5.1.72
   Dihydroxyacetone phosphate + Iminoaspartate -> 2 H2O + Phosphate + Quinolinate  (cytoplasm)

71. Nicotinate-nucleotide diphosphorylase (carboxylating) (NNDPR), EC 2.4.2.19
   2 H+ + 5-Phospho-alpha-D-ribose 1-diphosphate + Quinolinate -> CO2 + Nicotinate D-ribonucleotide + Diphosphate  (cytoplasm)

72. Nicotinate-nucleotide adenylyltransferase (NNATr), EC 2.7.7.1, 2.7.7.18
   ATP + H+ + Nicotinate D-ribonucleotide -> Deamino-NAD+ + Diphosphate  (cytoplasm)

73. NAD synthase (nh3) (NADS1), EC 6.3.1.5, 6.3.5.1
   ATP + Deamino-NAD+ + Ammonium -> AMP + H+ + NAD+ + Diphosphate  (cytoplasm)

74. NAPRTase (rev) (NAPRT), EC 2.4.2.11
   H+ + Nicotinate + 5-Phospho-alpha-D-ribose 1-diphosphate <-> Nicotinate D-ribonucleotide + Diphosphate  (cytoplasm)

75. Flavohemoprotein (hemoglobin-like protein) (Flavohemoglobin) (Nitric oxide dioxygenase) (EC 1.14.12.17) (R05725)
   NADPH + 2 Nitric oxide|NO|Nitrogen monoxide|Nitricoxide + 2 O2 -> H+ + NADP+ + 2 Nitrate  (cytoplasm)

76. Pyridoxal kinase (PYDXK_1)
   ATP + Pyridoxal -> ADP + Pyridoxal 5-phosphate  (cytoplasm)

77. Fe-coproporphyrin III oxidase/dehydrogenase (FECPP3O)
   2 S-Adenosyl-L-methionine + Fe-Coproporphyrin III -> 2 CO2 + 2 5-Deoxyadenosine + 4 H+ + 2 L-Methionine + Protoheme  (cytoplasm)

78. GTP cyclohydrolase I (GTPCI), EC 3.5.4.16
   GTP + H2O -> 2-Amino-4-hydroxy-6-(erythro-1,2,3-trihydroxypropyl)dihydropteridine triphosphate + Formate + H+  (cytoplasm)

79. Cyclic pyranopterin monophosphate synthase (CPMPS), EC 4.1.99.18
   GTP + H2O -> Cyclic pyranopterin monophosphate + Diphosphate  (cytoplasm)

80. GTP 3,8-cyclase (GTPC)
   S-Adenosyl-L-methionine + GTP -> (8S)-3,8-cyclo-7,8-dihydroguanosine 5-triphosphate + 5-Deoxyadenosine + L-Methionine  (cytoplasm)

81. GTP3,8-cyclase[(8S)-3,8-cyclo-7,8-dihydroguanosine5-triphosphate-forming] (R09394)
   S-Adenosyl-L-methionine + GTP + Reducedacceptor -> (8S)-3,8-cyclo-7,8-dihydroguanosine 5-triphosphate + Acceptor + 5-Deoxyadenosine + L-Methionine  (cytoplasm)

82. ISC Cysteine desulfuration (ICYSDS)
   L-Cysteine + IscS sulfur acceptor protein -> L-Alanine + IscS with bound sulfur  (cytoplasm)

83. Spore photoproduct lyase (EC 4.1.99.-) (R06903)
   2-Methylnaphthalene|beta-Methylnaphthalene + Fumarate -> Naphthyl-2-methyl-succinic acid  (cytoplasm)

84. Nicotinamide-nucleotide adenylyltransferase (NMNAT), EC 2.7.7.1, 2.7.7.18
   ATP + H+ + NMN -> NAD+ + Diphosphate  (cytoplasm)

85. Lipoate synthase (LIPOS)
   [4Fe-4S] iron-sulfur cluster + 2 S-Adenosyl-L-methionine + H+ + NAD+ + Octanoate (protein bound) -> [2Fe-2S] iron-sulfur cluster + 2 5-Deoxyadenosine + 2 Fe2+ + Lipoate (protein bound) + 2 L-Methionine + NADH  (cytoplasm)

86. Aspartate 1-decarboxylase (ASP1DC), EC 4.1.1.11, 4.1.1.15
   L-Aspartate + H+ -> Beta-Alanine + CO2  (cytoplasm)

87. Pantothenate synthase (PANTS), EC 6.3.2.1
   Beta-Alanine + ATP + (R)-Pantoate -> AMP + H+ + (R)-Pantothenate + Diphosphate  (cytoplasm)

88. Pantothenate kinase (PNTK), EC 2.7.1.33
   ATP + (R)-Pantothenate -> D-4-Phosphopantothenate + ADP + H+  (cytoplasm)

89. Phosphopantothenate-cysteine ligase (PPNCL), EC 6.3.2.5
   D-4-Phosphopantothenate + CTP + L-Cysteine -> N-((R)-4-Phosphopantothenoyl)-L-cysteine + CDP + H+ + Phosphate  (cytoplasm)

90. Phosphopantothenoylcysteine decarboxylase (PPCDC), EC 4.1.1.36
   N-((R)-4-Phosphopantothenoyl)-L-cysteine + H+ -> CO2 + Pantetheine 4-phosphate  (cytoplasm)

91. Pantetheine-phosphate adenylyltransferase (PTPATi), EC 2.7.7.3
   ATP + H+ + Pantetheine 4-phosphate -> Dephospho-CoA + Diphosphate  (cytoplasm)

92. Dephospho-CoA kinase (DPCOAK), EC 2.7.1.24
   ATP + Dephospho-CoA -> ADP + CoA + H+  (cytoplasm)

93. ATP:pantetheine 4-phosphotransferase (APNPT), EC 2.7.1.33, 2.7.1.34
   ATP + Pantetheine <-> ADP + H+ + Pantetheine 4-phosphate  (cytoplasm)

94. Phosphopantothenate-cysteine ligase (PPNCL2), EC 6.3.2.5
   D-4-Phosphopantothenate + CTP + L-Cysteine -> N-((R)-4-Phosphopantothenoyl)-L-cysteine + CMP + H+ + Diphosphate  (cytoplasm)

95. 4-Phosphopantothenate:L-cysteine ligase (PPNCL3), EC 6.3.2, 6.3.2.5
   D-4-Phosphopantothenate + ATP + L-Cysteine -> N-((R)-4-Phosphopantothenoyl)-L-cysteine + AMP + H+ + Diphosphate  (cytoplasm)

96. Undecaprenyl diphosphate synthase (UDCPDPS), EC 2.5.1, 2.5.1.31, 2.5.1.
   Farnesyl diphosphate + 8 Isopentenyl diphosphate -> 8 Diphosphate + Undecaprenyl diphosphate  (cytoplasm)

97. Undecaprenyl-diphosphate synthase (UDPDPS)
   All trans Decaprenyl diphosphate + Isopentenyl diphosphate -> Diphosphate + Undecaprenyl diphosphate  (cytoplasm)

98. UDPDPS2
   (E,E,E,E,E,E,E,Z,Z) Decaprenyl diphosphate + Isopentenyl diphosphate -> Diphosphate + Undecaprenyl diphosphate  (cytoplasm)

99. cephalosporin C deacetylase (R03062)
   Cephalosporin C + H2O <-> Acetate + Deacetylcephalosporin C + H+  (cytoplasm)

100. D-glucose-6-phosphate:NAD[c] +oxidoreductase (R10519)
   D-Glucose 6-phosphate + NAD+ -> 3-Dehydro-D-glucose6-phosphate + H+ + NADH  (cytoplasm)

101. 3-Hydroxyglutaryl-ACP methyl ester hydro-lyase (HGLACPHL)
   3-Hydroxyglutaryl-ACP methyl ester -> Enoylglutaryl-[acyl-carrier protein] methyl ester + H2O  (cytoplasm)

102. Enoylglutaryl-ACP methyl ester reduction (EGLACPR)
   Enoylglutaryl-[acyl-carrier protein] methyl ester + H+ + NADPH -> Glutaryl-ACP methyl ester + NADP+  (cytoplasm)

103. Enoylglutaryl-ACP methyl ester C-acyltransferase decarboxylating (KPIMD)
   Glutaryl-ACP methyl ester + H+ + Malonyl-[acyl-carrier protein] -> Acyl carrier protein + CO2 + 3-Ketopimeloyl-ACP methyl ester  (cytoplasm)

104. 3-hydroxypimeloyl-[acp]-methyl-ester:NADP+oxidoreductase (R10120)
   H+ + NADPH + 3-Ketopimeloyl-ACP methyl ester <-> 3-Hydroxypimeloyl-ACP methyl ester + NADP+  (cytoplasm)

105. 3-Hydroxypimeloyl-ACP methyl ester hydro-lyase (HPIMHL)
   3-Hydroxypimeloyl-ACP methyl ester -> Enoylpimeloyl-[acyl-carrier protein] methyl ester + H2O  (cytoplasm)

106. Enoylpimeloyl-[ACP] methyl ester reductase (EPMEACPR), EC 1.3.1.10
   Enoylpimeloyl-[acyl-carrier protein] methyl ester + H+ + NADPH -> NADP+ + Pimeloyl-[acyl-carrier protein] methyl ester  (cytoplasm)

107. Enoylpimeloyl-ACP methyl ester reduction (PIMR)
   Enoylpimeloyl-[acyl-carrier protein] methyl ester + H+ + NADPH -> NADP+ + Pimeloyl-ACP methyl ester  (cytoplasm)

108. 3,4-Dihydroxy-2-butanone-4-phosphate synthase (DB4PS), EC 4.1.99.12
   D-Ribulose 5-phosphate -> 3,4-dihydroxy-2-butanone 4-phosphate + Formate + H+  (cytoplasm)

109. Riboflavin synthase (RBFSa), EC 2.5.1.78, 2.5.1.9
   4-(1-D-Ribitylamino)-5-aminouracil + 3,4-dihydroxy-2-butanone 4-phosphate -> 6,7-Dimethyl-8-(1-D-ribityl)lumazine + 2 H2O + Phosphate  (cytoplasm)

110. Riboflavin synthase (RBFSb), EC 2.5.1.9
   2 6,7-Dimethyl-8-(1-D-ribityl)lumazine -> 4-(1-D-Ribitylamino)-5-aminouracil + Riboflavin  (cytoplasm)

111. Riboflavin kinase (RBFK), EC 2.7.1.26
   ATP + Riboflavin -> ADP + FMN + H+  (cytoplasm)

112. FMN adenylyltransferase (FMNAT), EC 2.7.7.2
   ATP + FMN + H+ -> FAD + Diphosphate  (cytoplasm)

113. FMN reductase (FMNRx2), EC 1.5.1.-, 1.5.1.38, 1.5.1.39
   FMN + H+ + NADPH -> Reduced FMN + NADP+  (cytoplasm)

114. GTP cyclohydrolase II (GTPCII)
   GTP + 3 H2O -> 2 5 Diamino 6 hydroxy 4 5 phosphoribosylamino pyrimidine + Formate + 2 H+ + Diphosphate  (cytoplasm)

115. Diaminohydroxyphosphoribosylaminopyrimidine deaminase (DHPPDA)
   2 5 Diamino 6 hydroxy 4 5 phosphoribosylamino pyrimidine + H2O + H+ -> 5-Amino-6-(5-phosphoribosylamino)uracil + Ammonium  (cytoplasm)

116. 5-amino-6-(5-phosphoribosylamino)uracil reductase (APRAUR), EC 1.1.1.193
   5-Amino-6-(5-phosphoribosylamino)uracil + H+ + NADPH -> 5-Amino-6-(5-phosphoribitylamino)uracil + NADP+  (cytoplasm)

117. Pyrimidine phosphatase (PMDPHT), EC 3.1.3.-, 3.1.3.104
   5-Amino-6-(5-phosphoribitylamino)uracil + H2O -> 4-(1-D-Ribitylamino)-5-aminouracil + Phosphate  (cytoplasm)
   Genes: GAP

118. GTP cyclohydrolase II (25drapp) (GTPCII2), EC 3.5.4.25
   GTP + 3 H2O -> 2,5-Diamino-6-(ribosylamino)-4-(3H)-pyrimidinone 5-phosphate + Formate + 2 H+ + Diphosphate  (cytoplasm)

119. Diaminohydroxyphosphoribosylaminopryrimidine deaminase (25drapp) (DHPPDA2), EC 3.5.4.26
   2,5-Diamino-6-(ribosylamino)-4-(3H)-pyrimidinone 5-phosphate + H2O + H+ -> 5-Amino-6-(5-phosphoribosylamino)uracil + Ammonium  (cytoplasm)

120. Nucleoside 5-triphosphatase RdgB (dhAPTP, dITP, XTP-specific) (EC 3.6.1.15) (rxn09011)
   DITP(4-) + H2O -> dIDP|2-Deoxyinosine-5-diphosphate|2-Deoxyinosine 5-diphosphate + H+ + Phosphate  (cytoplasm)

121. Nucleoside 5-triphosphatase RdgB (dhAPTP, dITP, XTP-specific) (EC 3.6.1.15) (rxn09012), EC 3.6.1.-
   H2O + XTP -> H+ + Phosphate + XDP  (cytoplasm)

122. adenylyl-molybdopterin:molybdatemolybdatetransferase(AMP-forming) (R09735)
   H+ + Molybdate + Adenylated molybdopterin -> AMP + H2O + Molybdenum cofactor  (cytoplasm)

123. Bis-molybdenum cofactor synthase (BMOCOS)
   Molybdenum cofactor + Adenylated molybdopterin -> AMP + Bis-molybdenum cofactor + Copper  (cytoplasm)

124. Dihydrolipoamide acyltransferase component of branched-chain alpha-keto acid dehydrogenase complex (EC 2.3.1.168) (R02662)
   Dihydrolipoamide + Isobutyryl-CoA <-> CoA + S-(2-Methylpropanoyl)-dihydrolipoamide|S-(2-Methylpropionyl)-dihydrolipoamide|[Dihydrolipoyllysine-residue (2-methylpropanoyl)tr... <Preview truncated at 128 characters>  (cytoplasm)

125. prephenatecarboxy-lyase(3-[(4R)-4-hydroxycyclohexa-1,5-dien-1-yl]-2-oxopropanoate-forming) (R10934)
   Prephenate -> 3-[(4R)-4-Hydroxycyclohexa-1,5-dien-1-yl]-2-oxopropanoate + CO2  (cytoplasm)

126. NG,NG-dimethylarginine dimethylaminohydrolase 1 (EC 3.5.3.18) (R02513)
   H2O + NG,NG-Dimethyl-L-arginine|Nomega,Nomega-Dimethyl-L-arginine -> L-Citrulline + Dimethylamine|(CH3)2NH|dimethylamine  (cytoplasm)

127. Octaprenyl-hydroxybenzoate decarboxylase (OPHBDC), EC 4.1.1.98
   3-Octaprenyl-4-hydroxybenzoate + H+ -> 2-Octaprenylphenol + CO2  (cytoplasm)

128. 4 amino 5 hydroxymethyl 2 methylpyrimidine synthetase (AHMMPS_1)
   5-amino-1-(5-phospho-D-ribosyl)imidazole + H2O -> 4-Amino-5-hydroxymethyl-2-methylpyrimidine + Glycolaldehyde + 0.5 O2 + Phosphate  (cytoplasm)

129. Hydroxymethylpyrimidine kinase (ATP) (HMPK1), EC 2.7.1.49
   4-Amino-5-hydroxymethyl-2-methylpyrimidine + ATP -> 4-Amino-2-methyl-5-phosphomethylpyrimidine + ADP + H+  (cytoplasm)

130. Phosphomethylpyrimidine kinase (PMPK), EC 2.7.4.7
   4-Amino-2-methyl-5-phosphomethylpyrimidine + ATP -> 2-Methyl-4-amino-5-hydroxymethylpyrimidine diphosphate + ADP  (cytoplasm)

131. Thiamine-phosphate diphosphorylase (TMPPP), EC 2.5.1.3
   2-Methyl-4-amino-5-hydroxymethylpyrimidine diphosphate + 4-Methyl-5-(2-phosphoethyl)-thiazole + H+ -> Diphosphate + Thiamin monophosphate  (cytoplasm)

132. Thiamine-phosphate kinase (TMPK), EC 2.7.4.16
   ATP + Thiamin monophosphate -> ADP + Thiamine diphosphate  (cytoplasm)

133. 2-oxoglutarate decarboxylase (OXGDC2), EC 4.1.1.71
   2-Oxoglutarate + H+ + Thiamine diphosphate -> CO2 + Succinate semialdehyde-thiamin diphosphate anion  (cytoplasm)

134. Dihydroneopterin aldolase reversible (DHNPA2r), EC 4.1.2.25
   Dihydroneopterin <-> 6-hydroxymethyl dihydropterin + Glycolaldehyde  (cytoplasm)

135. 6-hydroxymethyl-dihydropterin pyrophosphokinase (HPPK2), EC 2.7.6.3
   6-hydroxymethyl dihydropterin + ATP -> 6-hydroxymethyl-dihydropterin pyrophosphate + AMP + H+  (cytoplasm)

136. Dihydropteroate synthase (DHPS2), EC 2.5.1.15
   4-Aminobenzoate + 6-hydroxymethyl-dihydropterin pyrophosphate -> Dihydropteroate + Diphosphate  (cytoplasm)

137. Dihydrofolate synthase (DHFS), EC 6.3.2.12, 6.3.2.17
   ATP + Dihydropteroate + L-Glutamate -> ADP + 7,8-Dihydrofolate + H+ + Phosphate  (cytoplasm)

138. Dihydrofolate reductase (DHFR), EC 1.5.1.3
   7,8-Dihydrofolate + H+ + NADPH <-> NADP+ + 5,6,7,8-Tetrahydrofolate  (cytoplasm)

139. Folate reductase (FOLR2), EC 1.5.1.3
   Folate + NADPH <-> 7,8-Dihydrofolate + NADP+  (cytoplasm)

140. Decaprenyl-diphosphatase (DCPDP)
   (E,E,E,E,E,E,E,Z,Z) Decaprenyl diphosphate + H2O -> (E,E,E,E,E,E,E,Z,Z) decaprenyl phosphate + H+ + Phosphate  (cytoplasm)

141. 1-Deoxy-D-xylulose kinase (DXYLK), EC 2.7.1
   ATP + 1-deoxy-D-xylulose -> ADP + 1-deoxy-D-xylulose 5-phosphate + H+  (cytoplasm)

142. Thiazole phosphate synthesis (THZPSN)
   ATP + L-Cysteine + 1-deoxy-D-xylulose 5-phosphate + L-Tyrosine -> 4-Hydroxy-benzyl alcohol + 4-Methyl-5-(2-phosphoethyl)-thiazole + L-Alanine + AMP + CO2 + H2O + H+ + Diphosphate  (cytoplasm)

143. L-aspartate oxidase (ASPO1), EC 1.4.3.16, 1.4.3.2
   L-Aspartate + H2O + O2 -> Hydrogen peroxide + Ammonium + Oxaloacetate  (cytoplasm)

144. L-aspartate oxidase (ASPO3)
   L-Aspartate + Ubiquinone-8 -> H+ + Iminoaspartate + Ubiquinol-8  (cytoplasm)

145. L-aspartate oxidase (ASPO5), EC 1.5.99
   L-Aspartate + Fumarate -> H+ + Iminoaspartate + Succinate  (cytoplasm)

146. L-aspartate oxidase (ASPO6), EC 1.4.3.16
   L-Aspartate + O2 -> Hydrogen peroxide + H+ + Iminoaspartate  (cytoplasm)

147. Lipoate-ATP adenylate transferase (LIPATPT), EC 2.7.7.63, 6.3.1.20
   ATP + Lipoate -> Lipoyl-AMP + Diphosphate  (cytoplasm)

148. Lipoyl-adenylate protein ligase (LIPAMPL)
   Lipoyl-AMP -> AMP + Lipoate (protein bound)  (cytoplasm)

149. Lipoate-protein ligase A (R07771)
   Apoprotein + Lipoyl-AMP <-> AMP + H+ + Protein N6-(lipoyl)lysine  (cytoplasm)

150. Pyridoxal 5  phsophate synthase (PYRIS)
   Glyceraldehyde 3-phosphate + L-Glutamine + Alpha-D-Ribose 5-phosphate -> Pyridoxal 5-phosphate + Unknown 2  (cytoplasm)

151. Alkaline phosphatase (EC 3.1.3.1) (R03024)
   4-Nitrophenyl phosphate + H2O -> 4-Nitrophenol|p-Nitrophenol|PNP|Niphen|4-Hydroxynitrobenzene + H+ + Phosphate  (cytoplasm)

152. Thiamine diphosphokinase (TMDPK_1)
   ATP + Thiamin -> AMP + Thiamine diphosphate  (cytoplasm)

153. Methylenetetrahydrofolate dehydrogenase (NADP) (MTHFD), EC 1.5.1.5
   5,10-Methylenetetrahydrofolate + NADP+ <-> 5,10-Methenyltetrahydrofolate + NADPH  (cytoplasm)

154. Methenyltetrahydrofolate cyclohydrolase (MTHFC), EC 1.5.1.15, 3.5.4.9
   H2O + 5,10-Methenyltetrahydrofolate <-> 10-Formyltetrahydrofolate + H+  (cytoplasm)

155. Formyltetrahydrofolate deformylase (FTHFD), EC 3.5.1.10
   10-Formyltetrahydrofolate + H2O -> Formate + H+ + 5,6,7,8-Tetrahydrofolate  (cytoplasm)

156. Methylenetetrahydrofolate dehydrogenase  NAD (MTHFD2i), EC 1.5.1.15
   5,10-Methylenetetrahydrofolate + NAD+ <-> 5,10-Methenyltetrahydrofolate + NADH  (cytoplasm)

157. Dihydroneopterin aldolase (DHNPA_1)
   Dihydroneopterin -> 2 Amino 4 hydroxy 6 hydroxymethyl 7 8 dihydropteridine + Glycolaldehyde  (cytoplasm)

158. 2-amino-4-hydroxy-6-hydroxymethyldihydropteridine diphosphokinase (HPPK)
   2 Amino 4 hydroxy 6 hydroxymethyl 7 8 dihydropteridine + ATP -> 2 Amino 4 hydroxy 6 hydroxymethyl 7 8 dihydropteridine diphosphate + AMP + H+  (cytoplasm)

159. Dihydropteroate synthase (FOLD3), EC 2.5.1.15
   2 Amino 4 hydroxy 6 hydroxymethyl 7 8 dihydropteridine diphosphate + 4-Aminobenzoate -> Dihydropteroate + Diphosphate  (cytoplasm)

160. S-adenosylmethione:2-demthylmenaquinone methyltransferase (menaquinone 8) (AMMQT8)
   2-Demethylmenaquinone 8 + S-Adenosyl-L-methionine + H+ -> S-Adenosyl-L-homocysteine + Menaquinol 8  (cytoplasm)

161. 3-methyl-2-oxobutanoate hydroxymethyltransferase (MOHMT), EC 2.1.2.11
   3-Methyl-2-oxobutanoate + H2O + 5,10-Methylenetetrahydrofolate -> 2-Dehydropantoate + 5,6,7,8-Tetrahydrofolate  (cytoplasm)

162. 2-dehydropantoate 2-reductase (DPR), EC 1.1.1.169
   2-Dehydropantoate + H+ + NADPH -> NADP+ + (R)-Pantoate  (cytoplasm)

163. Glutathione hydralase (periplasmic) (GTHRDH_syn), EC 3.4.19, 3.4.19.13
   Reduced glutathione + H2O -> Cys Gly + L-Glutamate  (cytoplasm)

164. Surfactin synthesis; unclear/pooled rxn (SURFACTIN)
   L-Aspartate + Iso C150 CoA + L-Glutamate + 4 L-Leucine + L-Valine -> CoA + 6 H2O + Surfactin  (cytoplasm)

165. O-Phospho-4-hydroxy-L-threonine:2-oxoglutarate aminotransferase (OHPBAT), EC 2.6.1.52
   L-Glutamate + 2-Oxo-3-hydroxy-4-phosphobutanoate <-> 2-Oxoglutarate + O-Phospho-4-hydroxy-L-threonine  (cytoplasm)

166. Glutamate synthase (ferredoxin) (GLUSfx)
   2-Oxoglutarate + 2 Reduced ferredoxin + L-Glutamine + 2 H+ -> 2 Oxidized ferredoxin + 2 L-Glutamate  (cytoplasm)

167. 2-succinyl-5-enolpyruvyl-6-hydroxy-3-cyclohexene-1-carboxylate synthase (SEPHCHCS), EC 2.2.1.9
   2-Oxoglutarate + H+ + Isochorismate -> 2-succinyl-5-enolpyruvyl-6-hydroxy-3-cyclohexene-1-carboxylate + CO2  (cytoplasm)

168. 2 succinyl 6 hydroxy 2 4 cyclohexadiene 1 carboxylate synthase (2S6HCCi), EC 2.2.1.9, 2.5.1.64, 4.1.1.71
   2-Oxoglutarate + H+ + Isochorismate -> 2-Succinyl-6-hydroxy-2,4-cyclohexadiene-1-carboxylate + CO2 + Pyruvate  (cytoplasm)

169. O-succinylbenzoate-CoA synthase (SUCBZS), EC 4.2.1.113
   2-Succinyl-6-hydroxy-2,4-cyclohexadiene-1-carboxylate -> H2O + O-Succinylbenzoate  (cytoplasm)

170. O-succinylbenzoate-CoA ligase (SUCBZL), EC 6.2.1.26
   ATP + CoA + O-Succinylbenzoate -> AMP + Diphosphate + O-Succinylbenzoyl-CoA  (cytoplasm)

171. 1,4-dihydroxy-2-napthoyl-CoA synthase (DHNCOAS)
   H+ + O-Succinylbenzoyl-CoA -> 1,4-dihydroxy-2-napthoyl-CoA + H2O  (cytoplasm)

172. Naphthoate synthase (NPHS), EC 4.1.3.36
   O-Succinylbenzoyl-CoA -> CoA + 1,4-Dihydroxy-2-naphthoate  (cytoplasm)

173. 2 oxoglutarate decarboxylase (OXGDC), EC 4.1.1.71
   2-Oxoglutarate + H+ -> CO2 + Succinic semialdehyde  (cytoplasm)

174. 4-Hydroxy-L-threonine synthase (4HTHRS), EC 4.2.3, 4.2.3.1
   H2O + O-Phospho-4-hydroxy-L-threonine -> 4-Hydroxy-L-threonine + Phosphate  (cytoplasm)

175. Nicotinamidase (NNAM), EC 3.5.1.19
   H2O + Nicotinamide -> Nicotinate + Ammonium  (cytoplasm)

176. 4-amino-4-deoxychorismate synthase (ADCS), EC 2.6.1.85
   Chorismate + L-Glutamine -> 4-amino-4-deoxychorismate + L-Glutamate  (cytoplasm)

177. 4-aminobenzoate synthase (ADCL), EC 4.1.3.38
   4-amino-4-deoxychorismate -> 4-Aminobenzoate + H+ + Pyruvate  (cytoplasm)

178. N-acetyl-alpha-D-glucosaminyl L-malate synthase (GLCNACAMS)
   L-Malate + UDP-N-acetyl-D-glucosamine -> N-acetylglucosaminylmalate + H+ + UDP  (cytoplasm)

179. Thiaminase (TMN), EC 3.5.99.2
   H2O + Thiamin -> 4-Amino-5-hydroxymethyl-2-methylpyrimidine + 4-Methyl-5-(2-hydroxyethyl)-thiazole + H+  (cytoplasm)

180. Hydroxyethylthiazole kinase (HETZK), EC 2.7.1.50
   4-Methyl-5-(2-hydroxyethyl)-thiazole + ATP -> 4-Methyl-5-(2-phosphoethyl)-thiazole + ADP + H+  (cytoplasm)

181. 6-carboxy-5,6,7,8-tetrahydropterinammonia-lyase (R10002)
   6-Carboxy-5,6,7,8-tetrahydropterin | 6-Carboxytetrahydropterin -> 7-deaza-7-carboxyguanine + Ammonium  (cytoplasm)

182. 7-cyano-7-carbaguanine synthase (CCGS), EC 6.3.4.20
   ATP + 7-deaza-7-carboxyguanine + Ammonium -> ADP + H2O + H+ + Phosphate + 7-cyano-7-carbaguanine  (cytoplasm)

183. 7-aminomethyl-7-carbaguanine:NADP+oxidoreductase (R07605)
   2 H+ + 2 NADPH + 7-cyano-7-carbaguanine -> 7-Aminomethyl-7-carbaguanine + 2 NADP+  (cytoplasm)

184. Pyridoxal-5-phosphate synthase (PLPS)
   Glyceraldehyde 3-phosphate + L-Glutamine + Alpha-D-Ribose 5-phosphate -> L-Glutamate + 3 H2O + H+ + Phosphate + Pyridoxal 5-phosphate  (cytoplasm)

185. Pyridoxal 5-phosphate synthase (PYDXS), EC 4.3.3.6
   Glyceraldehyde 3-phosphate + L-Glutamine + D-Ribulose 5-phosphate -> L-Glutamate + 3 H2O + H+ + Phosphate + Pyridoxal 5-phosphate  (cytoplasm)

186. Isochorismate synthase (ICHORS), EC 5.4.4.2
   Chorismate <-> Isochorismate  (cytoplasm)

187. Spore photoproduct lyase (EC 4.1.99.-) (SALSYN), EC 4.2.99.21
   Isochorismate -> Pyruvate + Salicylate  (cytoplasm)

188. Isochorismatase (ICHORT), EC 3.3.2.1
   H2O + Isochorismate -> 2,3-Dihydro-2,3-dihydroxybenzoate + Pyruvate  (cytoplasm)

189. 2,3-dihydro-2,3-dihydroxybenzoate dehydrogenase (DHBD), EC 1.3.1.28
   2,3-Dihydro-2,3-dihydroxybenzoate + NAD+ <-> 2,3-Dihydroxybenzoate + H+ + NADH  (cytoplasm)

190. 2,3-dihydroxybenzoate adenylate synthase (DHBS), EC 2.7.7.58
   2,3-Dihydroxybenzoate + ATP + H+ -> (2,3-Dihydroxybenzoyl)adenylate + Diphosphate  (cytoplasm)

191. THZSN
   L-Cysteine + 1-deoxy-D-xylulose + L-Tyrosine -> 4-Hydroxy-benzyl alcohol + 4-Methyl-5-(2-hydroxyethyl)-thiazole + CO2 + H2O + H+ + Ammonium + Pyruvate  (cytoplasm)

192. Hydrolase Class   RXN R02973 (PNTEH), EC 3.5.1.92
   H2O + Pantetheine -> Cysteamine + (R)-Pantothenate  (cytoplasm)

193. Malonyl-ACP methyl ester C-acyltransferase decarboxylating (MALACPD)
   H+ + Malonyl-[acyl-carrier protein] + Malonyl-ACP methyl ester -> Acyl carrier protein + CO2 + 3-Ketoglutaryl-ACP methyl ester  (cytoplasm)

194. Ferredoxin:NADP+oxidoreductase (FNOR), EC 1.18.1.2
   NADPH + 2 Oxidized ferredoxin|Oxidizedferredoxin -> H+ + NADP+ + 2 Reduced ferredoxin|Reducedferredoxin  (cytoplasm)

195. (E)-4-hydroxy-3-methylbut-2-en-1-yl-diphosphate:oxidizedferredoxinoxidoreductase(hydrating) (R08689)
   2-C-methyl-D-erythritol 2,4-cyclodiphosphate + 2 Reduced ferredoxin|Reducedferredoxin -> 1-hydroxy-2-methyl-2-(E)-butenyl 4-diphosphate + H2O + 2 Oxidized ferredoxin|Oxidizedferredoxin  (cytoplasm)

196. 4-hydroxy-3-methylbut-2-enyl diphosphate reductase (EC 1.17.1.2) (R07219)
   1-hydroxy-2-methyl-2-(E)-butenyl 4-diphosphate + H+ + NADPH -> Dimethylallyl diphosphate + H2O + NADP+  (cytoplasm)